Bacterial chemotaxis - Gluconacetobacter diazotrophicus PA1 5 (JGI)
KEGG pathway gdj02030
Organism: Gluconacetobacter diazotrophicus PA1 5 (JGI) (Prokaryotes > Bacteria > Alphaproteobacteria > Gluconacetobacter)
Derived from the reference map by orthology, which does not show that the pathway is active here.
Class: Cellular Processes > Cell motility

[Interactions and regulation (reference wiring, genes placed by orthology)]
- Gdia_3078 [cheA]/Gdia_3467 [cheA] activates Gdia_3466 [cheY]/Gdia_3471 [cheY] and Gdia_3079 [cheB]/Gdia_3470 [cheB] by phosphorylation.
- Gdia_3079 [cheB]/Gdia_3470 [cheB] activates and inhibits Gdia_0173 [mcp] group (Gdia_0173 [mcp], Gdia_0590 [mcp], Gdia_1550 [mcp], Gdia_2195 [mcp], Gdia_3445 [mcp], Gdia_3464 [mcp]) by demethylation.
- Gdia_0173 [mcp] group activates the complex of Gdia_3074 [cheW]/Gdia_3076 [cheW]/Gdia_3468 [cheW] + Gdia_3078 [cheA]/Gdia_3467 [cheA].
- Gdia_3466 [cheY]/Gdia_3471 [cheY] acts indirectly on the complex of Gdia_3461 [fliN] + Gdia_3482 [fliM] + Gdia_3459 [fliG].
- The complex of Gdia_3461 [fliN] + Gdia_3482 [fliM] + Gdia_3459 [fliG] acts indirectly on the complex of Gdia_3454 [motA] + Gdia_3453 [motB].
- Gdia_3472 [cheD] activates Gdia_0173 [mcp] group.
- Gdia_3075 [cheR]/Gdia_3469 [cheR] activates and inhibits Gdia_0173 [mcp] group by methylation.
- Gdia_3461 [fliN] inhibits Gdia_3466 [cheY]/Gdia_3471 [cheY] by dephosphorylation.
- D-Ribose activates Gdia_0691 [rbsB] group (Gdia_0691 [rbsB], Gdia_0841 [rbsB], Gdia_0871 [rbsB], Gdia_2183 [rbsB], Gdia_2379 [rbsB], Gdia_3228 [rbsB]).

[Genes]
- Gdia_0173: methyl-accepting chemotaxis sensory transducer [K03406]
- Gdia_0590: methyl-accepting chemotaxis sensory transducer [K03406]
- Gdia_1550: methyl-accepting chemotaxis sensory transducer [K03406]
- Gdia_2195: methyl-accepting chemotaxis sensory transducer with Pas/Pac sensor [K03406]
- Gdia_3445: methyl-accepting chemotaxis sensory transducer with Cache sensor [K03406]
- Gdia_3464: methyl-accepting chemotaxis sensory transducer [K03406]
- Gdia_0691: periplasmic binding protein/LacI transcriptional regulator [K10439]
- Gdia_0841: periplasmic binding protein/LacI transcriptional regulator [K10439]
- Gdia_0871: periplasmic binding protein/LacI transcriptional regulator [K10439]
- Gdia_2183: D-ribose-binding protein [K10439]
- Gdia_2379: conserved hypothetical protein [K10439]
- Gdia_3228: periplasmic binding protein/LacI transcriptional regulator [K10439]
- Gdia_3078: CheA signal transduction histidine kinase [K03407; EC 2.7.13.3]
- Gdia_3467: CheA signal transduction histidine kinase [K03407; EC 2.7.13.3]
- Gdia_3074: CheW protein [K03408]
- Gdia_3076: CheW protein [K03408]
- Gdia_3468: CheW protein [K03408]
- Gdia_3466: response regulator receiver protein [K03413]
- Gdia_3471: response regulator receiver protein [K03413]
- Gdia_3079: response regulator receiver modulated CheB methylesterase [K03412; EC 3.1.1.61, 3.5.1.44]
- Gdia_3470: response regulator receiver modulated CheB methylesterase [K03412; EC 3.1.1.61, 3.5.1.44]
- Gdia_3472: CheD [K03411; EC 3.5.1.44]
- Gdia_3075: MCP methyltransferase, CheR-type [K00575; EC 2.1.1.80]
- Gdia_3469: MCP methyltransferase, CheR-type [K00575; EC 2.1.1.80]
- Gdia_3459: flagellar motor switch protein FliG [K02410]
- Gdia_3482: flagellar motor switch protein FliM [K02416]
- Gdia_3461: flagellar motor switch protein FliN [K02417]
- Gdia_3454: putative chemotaxis protein MotA (motility protein A) [K02556]
- Gdia_3453: OmpA/MotB domain protein [K02557]
